alpha-Linolenic acid metabolism in Porphyromonas gingivalis (strain ATCC 33277 / DSM 20709 / JCM 12257)
Subsystem of Path2Models BMID000000141833, a genome-scale metabolic model of Porphyromonas gingivalis (strain ATCC 33277 / DSM 20709 / JCM 12257). It holds 6 reactions and 2 genes.
The model assigns no subsystems; reactions are grouped by the KEGG pathway of their KEGG reaction, so a group may be only a fragment of its pathway. Arrows are two-way because the pipeline did not curate directions.

1. R07890, EC 1.1.1.211, 1.1.1.35
   H(+) + NADH(2-) + OPC8-3-ketoacyl-CoA <-> OPC8-3-hydroxyacyl-CoA + NAD(+)  (intracellular)
   Genes: MetaCyc_GC9J_1210_MONOMER

2. R07889, EC 4.2.1.17, 4.2.1.74
   H2O + OPC8-trans-2-enoyl-CoA <-> OPC8-3-hydroxyacyl-CoA  (intracellular)
   Genes: MetaCyc_GC9J_1209_MONOMER

3. R07894, EC 1.1.1.211, 1.1.1.35
   H(+) + NADH(2-) + OPC6-3-ketoacyl-CoA <-> OPC6-3-hydroxyacyl-CoA + NAD(+)  (intracellular)
   Genes: MetaCyc_GC9J_1210_MONOMER

4. R07893, EC 4.2.1.17, 4.2.1.74
   H2O + OPC6-trans-2-enoyl-CoA <-> OPC6-3-hydroxyacyl-CoA  (intracellular)
   Genes: MetaCyc_GC9J_1209_MONOMER

5. R07898, EC 1.1.1.211, 1.1.1.35
   H(+) + NADH(2-) + OPC4-3-ketoacyl-CoA <-> OPC4-3-hydroxyacyl-CoA + NAD(+)  (intracellular)
   Genes: MetaCyc_GC9J_1210_MONOMER

6. R07897, EC 4.2.1.17, 4.2.1.74
   H2O + OPC4-trans-2-enoyl-CoA <-> OPC4-3-hydroxyacyl-CoA  (intracellular)
   Genes: MetaCyc_GC9J_1209_MONOMER